Pathway: Protein export - Bacillus sp. HBCD-sjtu
KEGG pathway bahb03060
Organism: Bacillus sp. HBCD-sjtu (Prokaryotes > Bacteria > Bacilli > Bacillus)
Derived from the reference map by orthology, which does not show that the pathway is active here.
Only part of this genome's gene assignments is listed here.
Class: Genetic Information Processing > Folding, sorting and degradation

[Genes]
- ffs (CU648_14470): signal recognition particle 4.5S RNA [K01983]
- tatA (CU648_25925): sec-independent protein translocase protein TatA [K03116]
- tatC (CU648_25930): sec-independent protein translocase protein TatC [K03118]
- yajC (CU648_08600): preprotein translocase subunit YajC [K03210]
